Butanoate metabolism - Streptococcus pneumoniae JJA (serotype 14)
KEGG pathway sjj00650
Organism: Streptococcus pneumoniae JJA (serotype 14) (Prokaryotes > Bacteria > Bacilli > Streptococcus)
Genes are placed on KEGG's reference pathway by orthology. The organism may not use every step.
Class: Metabolism > Carbohydrate metabolism

Reactions:
Acetoacetyl-CoA + Acetyl-CoA => (S)-3-Hydroxy-3-methylglutaryl-CoA. (S)-3-Hydroxy-3-methylglutaryl-CoA + CoA <=> Acetyl-CoA + H2O + Acetoacetyl-CoA (R01978, EC 2.3.3.10). Catalysed by hydroxymethylglutaryl-CoA synthase: SPJ_1622.
Propan-2-ol <=> Acetone. Propan-2-ol + NAD+ <=> Acetone + NADH + H+ (R10703, EC 1.1.1.-). Catalysed by alcohol dehydrogenase: SPJ_2061.
Pyruvate => Acetyl-CoA. Acetyl-CoA + Formate <=> CoA + Pyruvate (R00212, EC 2.3.1.54). Catalysed by formate C-acetyltransferase: pflB (SPJ_0444).
Pyruvate => (S)-2-Acetolactate. (S)-2-Acetolactate + CO2 <=> 2 Pyruvate (R00226, EC 2.2.1.6). Catalysed by acetolactate synthase I/II/III large subunit: ilvB (SPJ_0428); acetolactate synthase I/III small subunit: ilvN (SPJ_0429).
(S)-2-Acetolactate => (R)-Acetoin. (S)-2-Acetolactate <=> (R)-Acetoin + CO2 (R02948, EC 4.1.1.5). Catalysed by acetolactate decarboxylase: budA (SPJ_1291).
Butanal => Butanoyl-CoA. Butanal + CoA + NAD+ <=> Butanoyl-CoA + NADH + H+ (R01172, EC 1.2.1.10). Catalysed by acetaldehyde dehydrogenase / alcohol dehydrogenase: SPJ_2031.
